One subsystem of KBase model GCF_001484065.1, a genome-scale metabolic model of Pannonibacter phragmitetus: 15 reactions and 12 genes.
The model file names no subsystems; reactions are grouped by the subsystem or pathway that their identifiers have in BiGG, VMH, KEGG or MetaCyc, so a group may be only a fragment of its pathway.

reaction | equation | compartment | EC | gene rule | PMID
Nicotinamide ribonucleotide phosphohydrolase | H2O + Nicotinamide ribonucleotide → Phosphate + N-Ribosylnicotinamide | cytosol | 3.1.3.5 | APZ00_RS21210 and APZ00_RS24055 | -
N-Ribosylnicotinamide:orthophosphate ribosyltransferase | Phosphate + N-Ribosylnicotinamide ⇌ H+ + Nicotinamide + Ribose 1-phosphate | cytosol | 2.4.2.1 | APZ00_RS03355 | -
Nicotinate D-ribonucleoside:orthophosphate ribosyltransferase | Phosphate + Nicotinate D-ribonucleoside ⇌ H+ + Niacin + Ribose 1-phosphate | cytosol | 2.4.2.1 | APZ00_RS03355 | -
Nicotinate D-ribonucleotide:diphosphate phosphoribosyltransferase | PRPP + Niacin → PPi + Nicotinate ribonucleotide | cytosol | 2.4.2.11 | - | -
Nicotinate D-ribonucleotide phosphohydrolase | H2O + Nicotinate ribonucleotide → Phosphate + Nicotinate D-ribonucleoside | cytosol | 3.1.3.5 | APZ00_RS21210 and APZ00_RS24055 | -
ATP:nicotinamide-nucleotide adenylyltransferase | ATP + Nicotinate ribonucleotide ⇌ PPi + Deamido-NAD | cytosol | 2.7.7.1, 2.7.7.18 | APZ00_RS05800 | -
Deamido-NAD+:L-glutamine amido-ligase (AMP-forming) | H2O + ATP + L-Glutamine + Deamido-NAD → NAD + PPi + AMP + L-Glutamate + 2 H+ | cytosol | 6.3.5.1 | APZ00_RS22620 | -
deamido-NAD+:ammonia ligase (AMP-forming) | ATP + NH3 + Deamido-NAD → NAD + PPi + AMP + 2 H+ | cytosol | 6.3.1.5, 6.3.5.1 | APZ00_RS22620 | -
L-aspartate:NAD+ oxidoreductase (deaminating) | NAD + L-Aspartate → NADH + 2 H+ + Iminoaspartate | cytosol | 1.4.1.21 | APZ00_RS22210 | -
glycerone phosphate:iminosuccinate alkyltransferase (cyclizing) | Glycerone-phosphate + Iminoaspartate → 2 H2O + Phosphate + Quinolinate | cytosol | 2.5.1.72 | APZ00_RS00780 | -
Nicotinate-nucleotide:pyrophosphate phosphoribosyltransferase (carboxylating) | H+ + PRPP + Quinolinate → CO2 + PPi + Nicotinate ribonucleotide | cytosol | 2.4.2.19 | APZ00_RS00790 | -
NADPH:NAD+ oxidoreductase (B-specific) | NAD + NADPH ⇌ NADH + NADP | cytosol | 1.6.1.1, 1.6.1.2, 1.6.1.3 | APZ00_RS12210 or APZ00_RS12215 | -
L-aspartate:NADP+ oxidoreductase (deaminating) | NADP + L-Aspartate → NADPH + 2 H+ + Iminoaspartate | cytosol | 1.4.1.21 | APZ00_RS22210 | -
ATP:NAD+ 2'-phosphotransferase | ATP + NAD ⇌ NADP + ADP + H+ | cytosol | 2.7.1.23 | APZ00_RS21840 | -
L-aspartate:oxygen oxidoreductase | O2 + L-Aspartate → H2O2 + H+ + Iminoaspartate | cytosol | 1.4.3.16 | APZ00_RS00785 | -

Genes: APZ00_RS00780, APZ00_RS21210, APZ00_RS24055, APZ00_RS22620, APZ00_RS22210, APZ00_RS00790, APZ00_RS05800, APZ00_RS03355, APZ00_RS12210, APZ00_RS12215, APZ00_RS21840, APZ00_RS00785

Subsystem: Nicotinate and nicotinamide metabolism